A KEGG organism pathway
Organism: Nostoc sp. UHCC 0702 (Prokaryotes > Bacteria > Cyanobacteriota > Nostoc)
Genes are placed on KEGG's reference pathway by orthology. The organism may not use every step.
Only part of this genome's gene assignments is listed here.

Reactions
(Z)-But-2-ene-1,2,3-tricarboxylate <=> (2S,3R)-3-Hydroxybutane-1,2,3-tricarboxylate. (2S,3R)-3-Hydroxybutane-1,2,3-tricarboxylate <=> (Z)-But-2-ene-1,2,3-tricarboxylate + H2O (R04425, EC 4.2.1.99). Catalysed by aconitate hydratase 2 / 2-methylisocitrate dehydratase: acnB (JYQ62_33005).
Propanoyl-CoA <=> Propionyladenylate. Propionyladenylate + CoA <=> AMP + Propanoyl-CoA (R00926, EC 6.2.1.1). Catalysed by acetyl-CoA synthetase: acs (JYQ62_23095).
Propionyladenylate <=> Propanoate. ATP + Propanoate <=> Diphosphate + Propionyladenylate (R01354, EC 6.2.1.1). Catalysed by acetyl-CoA synthetase: acs.
Enzyme N6-(dihydrolipoyl)lysine => Enzyme N6-(lipoyl)lysine. Enzyme N6-(dihydrolipoyl)lysine + NAD+ <=> Enzyme N6-(lipoyl)lysine + NADH + H+ (R07618, EC 1.8.1.4). Catalysed by dihydrolipoyl dehydrogenase: lpdA (JYQ62_32275).
beta-Alanine <=> 3-Oxopropanoate. beta-Alanine + 2-Oxoglutarate <=> 3-Oxopropanoate + L-Glutamate (R00908, EC 2.6.1.19). Catalysed by 4-aminobutyrate aminotransferase: JYQ62_33420.
Acetyl-CoA => Malonyl-CoA. ATP + Acetyl-CoA + HCO3- <=> ADP + Orthophosphate + Malonyl-CoA (R00742, EC 6.4.1.2). Catalysed by acetyl-CoA carboxylase, biotin carboxylase subunit: accC (JYQ62_02795); acetyl-CoA carboxylase biotin carboxyl carrier protein: accB (JYQ62_02380).
Succinate <=> Succinyl-CoA. ATP + Succinate + CoA <=> ADP + Orthophosphate + Succinyl-CoA (R00405, EC 6.2.1.5). Catalysed by succinyl-CoA synthetase beta subunit: JYQ62_33620.

The pathway described above: Propanoate metabolism - Nostoc sp. UHCC 0702
KEGG pathway nosu00640
Class: Metabolism > Carbohydrate metabolism
